AGORA2 Salmonella enterica subsp enterica serovar Virchow str SL491: Steroid metabolism
Organism: Salmonella enterica subsp enterica serovar Virchow str SL491
5 reactions and 7 genes.

1. 3alpha,7alpha,24-trihydroxy-5beta-cholestanoyl-CoA oxidoreductase (NAD)
   25(S)-trihydroxycoprostanoyl-CoA + NAD+ <-> 3a,7a-Dihydroxy-5b-24-oxocholestanoyl-CoA + H+ + NADH  (cytosol)
   Genes: SEV_RS04440 or SEV_RS12520

2. cholesterol ester acylhydrolase
   H2O + cholesterol ester <-> R total 2 position + cholesterol + H+  (cytosol)
   Genes: WP_000210990.1

3. 11-Deoxycorticosterone ketol-isomerase
   11-deoxycorticosterone <-> 20-Hydroxy-3-oxopregn-4-en-21-al  (cytosol)
   Genes: WP_000724121.1 or SEV_RS09745

4. 20Alpha-Hydroxycholesterol, Hydrogen-Donor:Oxygen Oxidoreductase (17-Alpha-Hydroxylating), EC 1.14.99.9
   20-hydroxycholesterol + H+ + NADPH + O2 -> 17Alpha,20Alpha-Dihydroxycholesterol + H2O + NADP+  (cytosol)
   Genes: WP_000136268.1

5. Steryl-Sulfatase, EC 3.1.6.2
   3beta-hydroxyandrost-5-en-17-one 3-sulfate(1-) + H2O -> 3beta-hydroxyandrost-5-en-17-one + H+ + sulfate  (cytosol)
   Genes: SEV_RS00895

Genes: SEV_RS04440, SEV_RS12520, WP_000210990.1, WP_000724121.1, SEV_RS09745, WP_000136268.1, SEV_RS00895